# Cardiolipin Biosynthesis CL(12:0/16:0/18:0/18:2(9Z,11Z)) (SMP0190665)

Organism: Homo sapiens
Category: Metabolite Pathway / Metabolic

## Summary
Cardiolipin (CL) is an important component of the inner mitochondrial membrane where it constitutes about 20% of the total lipid composition. It is essential for the optimal function of numerous enzymes that are involved in mitochondrial energy metabolism (Wikipedia). Cardiolipin biosynthesis occurs mainly in the mitochondria, but there also exists an alternative synthesis route for CDP-diacylglycerol that takes place in the endoplasmic reticulum. This second route may supplement this pathway. All membrane-localized enzymes are coloured dark green in the image. First, dihydroxyacetone phosphate (or glycerone phosphate) from glycolysis is used by the cytosolic enzyme glycerol-3-phosphate dehydrogenase [NAD(+)] to synthesize sn-glycerol 3-phosphate. Second, the mitochondrial outer membrane enzyme glycerol-3-phosphate acyltransferase esterifies an acyl-group to the sn-1 position of sn-glycerol 3-phosphate to form 1-acyl-sn-glycerol 3-phosphate (lysophosphatidic acid or LPA). Third, the enzyme 1-acyl-sn-glycerol-3-phosphate acyltransferase converts LPA into phosphatidic acid (PA or 1,2-diacyl-sn-glycerol 3-phosphate) by esterifying an acyl-group to the sn-2 position of the glycerol backbone. PA is then transferred to the inner mitochondrial membrane to continue cardiolipin synthesis. Fourth, magnesium-dependent phosphatidate cytidylyltransferase catalyzes the conversion of PA into CDP-diacylglycerol. Fifth, CDP-diacylglycerol--glycerol-3-phosphate 3-phosphatidyltransferase synthesizes phosphatidylglycerophosphate (PGP). Sixth, phosphatidylglycerophosphatase and protein-tyrosine phosphatase dephosphorylates PGP to form phosphatidylglycerol (PG). Last, cardiolipin synthase catalyzes the synthesis of cardiolipin by transferring a phosphatidyl group from a second CDP-diacylglycerol to PG. It requires a divalent metal cation cofactor.

## References
PMID 16678169, PMID 21173190, PMID 22409430, PMID 16460752, PMID 24549054, PMID 7772607, PMID 14702039, PMID 17974005